Pathway: Sphingolipid metabolism - Alteromonas sp. BL110
KEGG pathway alta00600
Organism: Alteromonas sp. BL110 (Prokaryotes > Bacteria > other Gammaproteobacteria > Alteromonas)
Projected from a reference pathway through KEGG orthologs, so not all of it need apply to this organism.
Only part of this genome's gene assignments is listed here.
Class: Metabolism > Lipid metabolism

Reactions
* Lactosylceramide => Glucosylceramide. Lactosylceramide + H2O <=> Glucosylceramide + D-Galactose (R03355, EC 3.2.1.23). Catalysed by beta-galactosidase: D1814_06240.
